folate transformations I in Turicimonas muris
Subsystem of YL45 (AGStecher/OMM12-Resource), a genome-scale metabolic model of Turicimonas muris. It holds 8 reactions and 4 genes.

1. 5-Methyltetrahydrofolate:L-homocysteine S-methyltransferase (rxn00693_c0), EC 2.1.1.13
   Homocysteine + 5-Methyltetrahydrofolate => L-Methionine + Tetrahydrofolate  (cytosol)

2. Formate:tetrahydrofolate ligase (ADP-forming) (rxn00690_c0), EC 6.3.4.3
   ATP + Formate + Tetrahydrofolate => Phosphate + ADP + 10-Formyltetrahydrofolate  (cytosol)
   Genes: QQQ96751_1

3. 5,10-Methenyltetrahydrofolate 5-hydrolase(decyclizing) (rxn01211_c0), EC 3.5.4.9
   H2O + 5-10-Methenyltetrahydrofolate <=> H+ + 10-Formyltetrahydrofolate  (cytosol)
   Genes: QQQ97099_1

4. 5,10-Methylenetetrahydrofolate:glycine hydroxymethyltransferase (rxn00692_c0), EC 2.1.2.1
   H2O + Glycine + 5-10-Methylenetetrahydrofolate <=> L-Serine + Tetrahydrofolate  (cytosol)
   Genes: QQQ95961_1

5. 5,10-methylenetetrahydromethanopterin:glycine hydroxymethyltransferase (rxn15964_c0), EC 2.1.2.1
   L-Serine + H4MPT => H2O + Glycine + 5,10-Methylenetetrahydromethanopterin  (cytosol)
   Genes: QQQ95961_1 Closed in the default model.

6. 5,10-methylenetetrahydrofolate:NADP+ oxidoreductase (rxn00907_c0), EC 1.5.1.5
   NADP + 5-10-Methylenetetrahydrofolate <=> NADPH + 5-10-Methenyltetrahydrofolate  (cytosol)
   Genes: QQQ97099_1

7. 5-Formyltetrahydrofolate cyclo-ligase (ADP-forming) (rxn01653_c0), EC 6.3.3.2
   ATP + 5-Formyltetrahydrofolate => Phosphate + ADP + 5-10-Methenyltetrahydrofolate  (cytosol)
   Genes: QQQ97797_1

8. 5-methyltetrahydropteroyltri-L-glutamate:L-selenohomocysteine Se-methyltransferase (rxn16206_c0), EC 2.1.1.13
   5-Methyltetrahydropteroyltri-L-glutamate + Selenohomocysteine <=> Tetrahydropteroyltri-L-glutamate + Selenomethionine  (cytosol)

Genes: QQQ96751_1, QQQ95961_1, QQQ97099_1, QQQ97797_1